Metabolism of xenobiotics by cytochrome P450 in Gardnerella vaginalis
Subsystem of 2702.104 (emmamglass/bacterialvaginosis_interactions), a genome-scale metabolic model of Gardnerella vaginalis. It holds 20 reactions and 2 genes.
The model file names no subsystems; reactions are grouped by the subsystem or pathway that their identifiers have in BiGG, VMH, KEGG or MetaCyc, so a group may be only a fragment of its pathway.
The model names genes by KEGG entries, such as abs:AZOBR_p1130155. These are probably homologs, not this organism's own genes.

1. glutathione-S-transferase, EC 2.5.1.18
   GSH + 2,3-Epoxyaflatoxin B1 <-> Aflatoxin B1exo-8,9-epoxide-GSH  (cytosol)
   Genes: abs:AZOBR_p1130155

2. 1,1-Dichloroethylene-Epoxide:Glutathione S-(Chloroepoxyethyl)Transferase [2-(S-Glutathionyl)Acetyl-Chloride-Forming], EC 2.5.1.18
   2,2-Dichlorooxirane + GSH <-> 2-(S-Glutathionyl)acetyl chloride + Cl- + H+  (cytosol)
   Genes: abs:AZOBR_p1130155

3. Trichloroethene:Glutathione S-(1,2-Dichlorovinyl)Transferase, EC 2.5.1.18
   TCE + GSH <-> DCVG + H+ + Cl-  (cytosol)
   Genes: abs:AZOBR_p1130155

4. 2-(S-Glutathionyl)Acetyl-Chloride:Glutathione 2-(S-Glutathionyl)Acetyltransferase, EC 2.5.1.18
   GSH + 2-(S-Glutathionyl)acetyl chloride <-> 2-(S-Glutathionyl)acetyl glutathione + H+ + Cl-  (cytosol)
   Genes: abs:AZOBR_p1130155

5. Chloroacetyl-Chloride:Glutathione S-Chloroacetyltransferase, EC 2.5.1.18
   Chloroacetyl chloride + GSH <-> S-(2-Chloroacetyl)glutathione + H+ + Cl-  (cytosol)
   Genes: abs:AZOBR_p1130155

6. 1-Nitro-5-Hydroxy-6-Glutathionyl-5,6-Dihydronaphthalene Glutathione-Lyase (Epoxide-Forming), EC 2.5.1.18
   1-Nitronaphthalene-5,6-oxide + GSH <-> 1-Nitro-5-hydroxy-6-glutathionyl-5,6-dihydronaphthalene  (cytosol)
   Genes: abs:AZOBR_p1130155

7. 1-Nitro-7-Hydroxy-8-Glutathionyl-7,8-Dihydronaphthalene Glutathione-Lyase (Epoxide-Forming), EC 2.5.1.18
   1-Nitronaphthalene-7,8-oxide + GSH <-> 1-Nitro-7-hydroxy-8-glutathionyl-7,8-dihydronaphthalene  (cytosol)
   Genes: abs:AZOBR_p1130155

8. 2,3-Dihydro-2-S-Glutathionyl-3-Hydroxy Bromobenzene Glutathione-Lyase (Epoxide-Forming), EC 2.5.1.18
   Bromobenzene-2,3-oxide + GSH <-> 2,3-Dihydro-2-S-glutathionyl-3-hydroxy bromobenzene  (cytosol)
   Genes: abs:AZOBR_p1130155

9. 7,8-dihydro-7-hydroxy-8-S-glutathionyl-benzo[a]pyrene hydrolase, EC 2.5.1.18
   Benzo[a]pyrene-cis-7,8-dihydrodiol + GSH <-> 7,8-Dihydro-7-hydroxy-8-S-glutathionyl-benzo[a]pyrene + H2O  (cytosol)
   Genes: abs:AZOBR_p1130155

10. (1S)-Hydroxy-(2S)-Glutathionyl-1,2-Dihydronaphthalene Glutathione-Lyase (Epoxide-Forming), EC 2.5.1.18
   (1S,2R)-Naphthalene epoxide + GSH <-> (1S)-Hydroxy-(2S)-glutathionyl-1,2-dihydronaphthalene  (cytosol)
   Genes: abs:AZOBR_p1130155

11. S-(2,2-Dichloro-1-Hydroxy)Ethyl-Glutathione 2,2-Dichloroacetaldehyde-Lyase (Glutathione-Forming), EC 2.5.1.18
   2,2-Dichloroacetaldehyde + GSH <-> S-(2,2-Dichloro-1-hydroxy)ethyl glutathione  (cytosol)
   Genes: abs:AZOBR_p1130155

12. 4,5-Dihydro-4-Hydroxy-5-S-Glutathionyl-Benzo[A]Pyrene Glutathione-Lyase (Epoxide-Forming), EC 2.5.1.18
   Benzo[a]pyrene-4,5-oxide + GSH <-> 4,5-Dihydro-4-hydroxy-5-S-glutathionyl-benzo[a]pyrene  (cytosol)
   Genes: abs:AZOBR_p1130155

13. 2-Bromoacetaldehyde:Glutathione S-(Formylmethyl)Transferase, EC 2.5.1.18
   2-Bromoacetaldehyde + GSH <-> HBr + S-(Formylmethyl)glutathione + H+  (cytosol)
   Genes: abs:AZOBR_p1130155

14. 1,2-Dibromoethane:Glutathione Ethylenetransferase, EC 2.5.1.18
   1,2-Dibromoethane + GSH <-> Glutathione episulfonium ion + H+ + 2 HBr  (cytosol)
   Genes: abs:AZOBR_p1130155

15. (1R)-Glutathionyl-(2R)-Hydroxy-1,2-Dihydronaphthalene Glutathione-Lyase (Epoxide-Forming), EC 2.5.1.18
   GSH + (1S,2R)-Naphthalene epoxide <-> (1R)-Glutathionyl-(2R)-hydroxy-1,2-dihydronaphthalene  (cytosol)
   Genes: abs:AZOBR_p1130155

16. 3,4-Dihydro-3-Hydroxy-4-S-Glutathionyl Bromobenzene Glutathione-Lyase (Epoxide-Forming), EC 2.5.1.18
   Bromobenzene-3,4-oxide + GSH <-> 3,4-Dihydro-3-hydroxy-4-S-glutathionyl bromobenzene  (cytosol)
   Genes: abs:AZOBR_p1130155

17. 1-Nitro-5-Glutathionyl-6-Hydroxy-5,6-Dihydronaphthalene Glutathione-Lyase (Epoxide-Forming), EC 2.5.1.18
   GSH + 1-Nitronaphthalene-5,6-oxide <-> 1-Nitro-5-glutathionyl-6-hydroxy-5,6-dihydronaphthalene  (cytosol)
   Genes: abs:AZOBR_p1130155

18. (1R)-Hydroxy-(2R)-Glutathionyl-1,2-Dihydronaphthalene Glutathione-Lyase (Epoxide-Forming), EC 2.5.1.18
   (1R,2S)-Naphthalene epoxide + GSH <-> (1R)-Hydroxy-(2R)-glutathionyl-1,2-dihydronaphthalene  (cytosol)
   Genes: abs:AZOBR_p1130155

19. 1-Nitro-7-Glutathionyl-8-Hydroxy-7,8-Dihydronaphthalene Glutathione-Lyase (Epoxide-Forming), EC 2.5.1.18
   GSH + 1-Nitronaphthalene-7,8-oxide <-> 1-Nitro-7-glutathionyl-8-hydroxy-7,8-dihydronaphthalene  (cytosol)
   Genes: abs:AZOBR_p1130155

20. Trichloroethanol:NAD+ oxidoreductase, EC 1.1.1.1
   Chloral hydrate + NADH + H+ <-> Trichloroethanol + H2O + NAD  (cytosol)
   Genes: gvg:HMPREF0421_20841

Genes: abs:AZOBR_p1130155, gvg:HMPREF0421_20841